Cardiolipin Biosynthesis CL(18:2(9Z,12Z)/20:3(11Z,14Z,17Z)/22:5(4Z,7Z,10Z,13Z,16Z)/22:5(7Z,10Z,13Z,16Z,19Z)) (PW338198)

Organism: Mus musculus
Category: Metabolic
Propagated by homology from PW249952

Summary
Cardiolipin (CL) is an important component of the inner mitochondrial membrane where it constitutes about 20% of the total lipid composition. It is essential for the optimal function of numerous enzymes that are involved in mitochondrial energy metabolism (Wikipedia). Cardiolipin biosynthesis occurs mainly in the mitochondria, but there also exists an alternative synthesis route for CDP-diacylglycerol that takes place in the endoplasmic reticulum. This second route may supplement this pathway. All membrane-localized enzymes are coloured dark green in the image. First, dihydroxyacetone phosphate (or glycerone phosphate) from glycolysis is used by the cytosolic enzyme glycerol-3-phosphate dehydrogenase [NAD(+)] to synthesize sn-glycerol 3-phosphate. Second, the mitochondrial outer membrane enzyme glycerol-3-phosphate acyltransferase esterifies an acyl-group to the sn-1 position of sn-glycerol 3-phosphate to form 1-acyl-sn-glycerol 3-phosphate (lysophosphatidic acid or LPA). Third, the enzyme 1-acyl-sn-glycerol-3-phosphate acyltransferase converts LPA into phosphatidic acid (PA or 1,2-diacyl-sn-glycerol 3-phosphate) by esterifying an acyl-group to the sn-2 position of the glycerol backbone. PA is then transferred to the inner mitochondrial membrane to continue cardiolipin synthesis. Fourth, magnesium-dependent phosphatidate cytidylyltransferase catalyzes the conversion of PA into CDP-diacylglycerol. Fifth, CDP-diacylglycerol--glycerol-3-phosphate 3-phosphatidyltransferase synthesizes phosphatidylglycerophosphate (PGP). Sixth, phosphatidylglycerophosphatase and protein-tyrosine phosphatase dephosphorylates PGP to form phosphatidylglycerol (PG). Last, cardiolipin synthase catalyzes the synthesis of cardiolipin by transferring a phosphatidyl group from a second CDP-diacylglycerol to PG. It requires a divalent metal cation cofactor.

Proteins
Glycerol-3-phosphate dehydrogenase [NAD(+)], cytoplasmic (Gpd1, P13707); Glycerol-3-phosphate dehydrogenase [NAD(+)], cytoplasmic (Gpd1, Q5DTS5); 1-Acyl-sn-glycerol-3-phosphate acyltransferase epsilon (Agpat5, Q9D1E8); 1-acyl-sn-glycerol-3-phosphate acyltransferase epsilon (Agpat5, Q8CGN6); Phosphatidate cytidylyltransferase 2 (Cds2, Q99L43); Phosphatidate cytidylyltransferase 2 (Cds2, Q6NSU1); CDP-diacylglycerol--glycerol-3-phosphate 3-phosphatidyltransferase, mitochondrial (Pgs1, Q8BHF7); CDP-diacylglycerol--glycerol-3-phosphate 3-phosphatidyltransferase, mitochondrial (Pgs1, Q8R4R7); Phosphatidylglycerophosphatase and protein-tyrosine phosphatase 1 (Ptpmt1, Q66GT5); Phosphatidylglycerophosphatase and protein-tyrosine phosphatase 1 (Ptpmt1, Q9D622); Glycerol-3-phosphate acyltransferase; Cardiolipin synthase

Genes in the diagram
Gpam, Crls1

Metabolites
CDP-DG(22:5(4Z,7Z,10Z,13Z,16Z)/22:5(7Z,10Z,13Z,16Z,19Z)); Coenzyme A; Cytidine monophosphate; Cytidine triphosphate; Dihydroxyacetone phosphate; Eicosatrienoyl-CoA; Glycerol 3-phosphate; Hydrogen Ion; Linoleoyl-CoA; LysoPA(18:2(9Z,12Z)/0:0); NAD; NADH; PG(16:0/16:0); Phosphate; Pyrophosphate; Water

Reactions among these elements
1. Dihydroxyacetone phosphate + NADH => Glycerol 3-phosphate + NAD; catalysed by Glycerol-3-phosphate dehydrogenase [NAD(+)], cytoplasmic (Gpd1)
2. Linoleoyl-CoA + Glycerol 3-phosphate => Coenzyme A + LysoPA(18:2(9Z,12Z)/0:0); catalysed by Glycerol-3-phosphate acyltransferase (Gpam), glycerol-3-phosphate acyltransferase